Pentose and glucuronate interconversions in Mitsuokella jalaludinii DSM 13811
Subsystem of AGORA2 Mitsuokella jalaludinii DSM 13811, a genome-scale metabolic model of Mitsuokella jalaludinii DSM 13811, version 2.01. It holds 10 reactions and 11 genes.
Reactions are grouped by the subsystem they have in other AGORA2 strains.

1. arabinose-5-phosphate isomerase, EC 5.3.1.13
   D-ribulose 5-phosphate(2-) <=> D-Arabinose 5-phosphate  (cytoplasm)
   Genes: g.241944.CDS.416

2. altronate hydrolase, EC 4.2.1.7
   D-Altronate => 2-Dehydro-3-deoxy-D-gluconate + H2O  (cytoplasm)
   Genes: g.241944.CDS.83

3. L-arabinose isomerase, EC 5.3.1.4
   L-arabinose <=> L-Ribulose  (cytoplasm)
   Genes: g.241944.CDS.1731 or g.241944.CDS.1735 or g.241944.CDS.684

4. D ribose aldose ketose isomerase
   D-ribose <=> D-ribulose  (cytoplasm)
   Genes: g.241944.CDS.1060

5. glucuronate isomerase (D-glucuronate), EC 5.3.1.12
   D-glucuronate <=> D-Fructuronate  (cytoplasm)
   Genes: g.241944.CDS.680

6. glucuronate isomerase (D-galacturonate), EC 5.3.1.12
   D-Galacturonate <=> D-Tagaturonate  (cytoplasm)
   Genes: g.241944.CDS.680

7. L-ribulose-5-phosphate 3-epimerase
   L-Ribulose 5-phosphate <=> L-Xylulose 5-phosphate  (cytoplasm)
   Genes: g.241944.CDS.1050

8. L-ribulose-phosphate 4-epimerase, EC 5.1.3.4
   L-Ribulose 5-phosphate <=> D-xylulose 5-phosphate(2-)  (cytoplasm)
   Genes: g.241944.CDS.1874

9. UDPglucoseNAD+ oxidoreductase, EC 1.1.1.22
   H2O + 2 NAD+ + UDPglucose <=> 3 H+ + 2 NADH + UDP-D-glucuronate  (cytoplasm)
   Genes: g.241944.CDS.60

10. xylose isomerase, EC 5.3.1.5
   aldehydo-D-xylose <=> D-xylulose  (cytoplasm)
   Genes: g.241944.CDS.1240

Genes: g.241944.CDS.416, g.241944.CDS.83, g.241944.CDS.1731, g.241944.CDS.1735, g.241944.CDS.684, g.241944.CDS.1060, g.241944.CDS.680, g.241944.CDS.1050, g.241944.CDS.1874, g.241944.CDS.60, g.241944.CDS.1240